One subsystem of AGORA2 Erysipelotrichaceae bacterium 5 2 54FAA, a genome-scale metabolic model of Erysipelotrichaceae bacterium 5 2 54FAA, version 2.01: 11 reactions and 9 genes.

1. Amylomaltase (maltotriose), EC 2.4.1.25
   Maltose + maltotriose -> D-glucose + Maltotetraose  (cytosol)
   Genes: 552396.3.peg.2351

2. beta-glucosidase (methyl-alpha-D-glucoside), EC 3.2.1.21
   H2O + alpha-Methyl-D-glucoside <-> D-glucose + methanol  (cytosol)
   Genes: 552396.3.peg.124 or 552396.3.peg.2090 or 552396.3.peg.38

3. beta-glucosidase, EC 3.2.1.21
   H2O + beta-Methylglucoside <-> D-glucose + methanol  (cytosol)
   Genes: 552396.3.peg.124 or 552396.3.peg.2090 or 552396.3.peg.38

4. Amylomaltase (maltotetraose), EC 2.4.1.25
   Maltose + Maltotetraose -> D-glucose + maltopentaose  (cytosol)
   Genes: 552396.3.peg.2351

5. Amylomaltase (maltopentaose), EC 2.4.1.25
   Maltose + maltopentaose -> D-glucose + Maltohexaose  (cytosol)
   Genes: 552396.3.peg.2351

6. Amylomaltase (maltohexaose), EC 2.4.1.25
   Maltose + Maltohexaose -> D-glucose + maltoheptaose  (cytosol)
   Genes: 552396.3.peg.2351

7. 1,4-beta-D-Glucan glucohydrolase, EC 3.2.1.21
   cellobiose + H2O -> 2 D-glucose  (cytosol)
   Genes: 552396.3.peg.124 or 552396.3.peg.2090 or 552396.3.peg.38

8. Alpha-Glucosidase, EC 3.2.1.20
   H2O + Maltose -> 2 D-glucose  (cytosol)
   Genes: 552396.3.peg.600

9. maltose-6-phosphate hydrolase, EC 3.2.1.122
   H2O + Maltose 6-phosphate -> D-Glucose 6-phosphate + D-glucose  (cytosol)
   Genes: 552396.3.peg.1985

10. Glycogen phosphorylase, EC 2.4.1.1
   Glycogen + H+ + phosphate <-> D-Glucose 1-phosphate + glycogen(n-1)  (cytosol)
   Genes: 552396.3.peg.2352 or 552396.3.peg.663

11. Glycogen synthase ADPGlc, EC 2.4.1.21
   ADP alpha-D-glucoside(2-) + glycogen(n-1) <-> ADP + Glycogen  (cytosol)
   Genes: 552396.3.peg.574

Genes: 552396.3.peg.2351, 552396.3.peg.124, 552396.3.peg.2090, 552396.3.peg.38, 552396.3.peg.2352, 552396.3.peg.663, 552396.3.peg.574, 552396.3.peg.600, 552396.3.peg.1985

Subsystem: Starch and sucrose metabolism